# RNA degradation - Streptococcus agalactiae SA20
KEGG pathway sags03018
Organism: Streptococcus agalactiae SA20 (Prokaryotes > Bacteria > Bacilli > Streptococcus)
Derived from the reference map by orthology, which does not show that the pathway is active here.
Class: Genetic Information Processing > Folding, sorting and degradation

[Genes]
  eno (SaSA20_0534): Enolase [K01689; EC 4.2.1.11]
  pnp (SaSA20_0196): Polyribonucleotide nucleotidyltransferase [K00962; EC 2.7.7.8]
  rnr (SaSA20_1217): Ribonuclease R [K12573; EC 3.1.13.1]
  SaSA20_0651: RNA helicase [K05592; EC 5.6.2.7]
  rny (SaSA20_0278): Ribonuclease Y [K18682; EC 3.1.-.-]
  rnj_2 (SaSA20_1468): Ribonuclease J [K12574; EC 3.1.-.-]
  rnj_1 (SaSA20_1005): Ribonuclease J [K12574; EC 3.1.-.-]
  pfkA (SaSA20_0789): ATP-dependent 6-phosphofructokinase [K00850; EC 2.7.1.11]
  dnaK (SaSA20_0095): Chaperone protein DnaK [K04043]
  groL (SaSA20_1686): 60 kDa chaperonin [K04077; EC 5.6.1.7]
